One subsystem of AGORA2 Clostridium sp HGF2, a genome-scale metabolic model of Clostridium sp HGF2, version 2.01: 4 reactions and 3 genes.

- Acetyl-CoA + L-glutamate => N-acetyl-L-glutamate(2-) + CoA + H+ in the cytosol. N-acetylglutamate synthase (EC 2.3.1.1), encoded by HMPREF9406_RS03040.
- 2-acetamido-5-oxopentanoate + NADP+ + phosphate <=> N-acetyl-L-gamma-glutamyl phosphate(3-) + H+ + NADPH in the cytosol. N-acetyl-g-glutamyl-phosphate reductase (EC 1.2.1.38), encoded by HMPREF9406_RS03045.
- L-Glutamate 5-semialdehyde => 1-Pyrroline-5-carboxylate + H2O + H+ in the cytosol. L-Glutamate 5-Semialdehyde Dehydratase (Spontaneous), no gene assigned.
- Carbamoyl phosphate + Ornithine <=> L-citrulline + H+ + phosphate in the cytosol. ornithine carbamoyltransferase (EC 2.1.3.3), encoded by HMPREF9406_RS03025.

Genes: HMPREF9406_RS03040, HMPREF9406_RS03045, HMPREF9406_RS03025

Subsystem: Urea cycle